Biosynthesis of secondary metabolites in Saccharomyces cerevisiae S288C (part 1 of 5)
Subsystem of wMC1 (hongzhonglu/digital_cell_course), a genome-scale metabolic model of Saccharomyces cerevisiae S288C. It holds 692 reactions and 293 genes.
The model file names no subsystems; reactions are grouped by the subsystem or pathway that their identifiers have in BiGG, VMH, KEGG or MetaCyc, so a group may be only a fragment of its pathway.

1. 2-dehydropantoate 2-reductase (No1) (r_0019No1)
   2-dehydropantoate + H+ + NADPH + 1.11111e-05 prot_P38787 → (R)-pantoate + NADP(+)  (cytoplasm)
   Genes: PAN5

2. pantothenate synthase (No1) (r_0843No1)
   (R)-pantoate + ATP + beta-alanine + 0.00173611 prot_P40459 → (R)-pantothenate + AMP + diphosphate + H+  (cytoplasm)
   Genes: PAN6

3. aldehyde dehydrogenase (acetaldehyde, NADP) (No1) (r_0173No1)
   acetaldehyde + H2O + NADP(+) + 1.26263e-05 prot_P54115 → acetate + 2 H+ + NADPH  (cytoplasm)
   Genes: ALD6

4. acetyl-CoA synthetase (arm) (arm_r_0112)
   acetate + ATP + CoA → pmet_r_0112  (cytoplasm)
   Genes: ACS1 or ACS2

5. aldehyde dehydrogenase (indole-3-acetaldehyde, NADP) (No1) (r_0177No1)
   H2O + indol-3-ylacetaldehyde + NADP(+) + 1.26263e-05 prot_P54115 → 2 H+ + indole-3-acetate + NADPH  (cytoplasm)
   Genes: ALD6

6. glucose 6-phosphate dehydrogenase (No1) (r_0466No1)
   D-glucose 6-phosphate + NADP(+) + 4.38966e-07 prot_P11412 → 6-O-phosphono-D-glucono-1,5-lactone + H+ + NADPH  (cytoplasm)
   Genes: ZWF1

7. 6-phosphogluconolactonase (arm) (arm_r_0091)
   6-O-phosphono-D-glucono-1,5-lactone + H2O → pmet_r_0091  (cytoplasm)
   Genes: SOL4 or SOL3

8. isocitrate dehydrogenase (NADP) (No1) (r_0659No1)
   isocitrate + NADP(+) + 4.76463e-06 prot_P41939 → 2-oxoglutarate + CO2 + NADPH  (cytoplasm)
   Genes: IDP2

9. aspartate transaminase (No1) (r_0216No1)
   2-oxoglutarate + L-aspartate + 8.62664e-07 prot_P23542 → L-glutamate + oxaloacetate  (cytoplasm)
   Genes: AAT2

10. 2-aminoadipate transaminase (arm) (arm_r_0018)
   2-oxoadipic acid + L-glutamate → pmet_r_0018  (cytoplasm)
   Genes: YER152C or ARO8 or BNA3

11. glutamate decarboxylase (No1) (r_0469No1)
   H+ + L-glutamate + 4.68744e-06 prot_Q04792 → CO2 + gamma-aminobutyrate  (cytoplasm)
   Genes: GAD1

12. glutamyl-tRNA synthetase (No1) (r_0479No1)
   ATP + L-glutamate + tRNA(Glu) + 6.06364e-05 prot_P46655 → AMP + diphosphate + Glu-tRNA(Glu)  (cytoplasm)
   Genes: GUS1

13. histidinol-phosphate transaminase (No1) (r_0538No1)
   3-(imidazol-4-yl)-2-oxopropyl dihydrogen phosphate + L-glutamate + 8.96057e-08 prot_P07172 → 2-oxoglutarate + L-histidinol phosphate  (cytoplasm)
   Genes: HIS5

14. glutamate synthase (NADH2) (No1) (r_0472No1)
   2-oxoglutarate + H+ + L-glutamine + NADH + 3.96825e-06 prot_Q12680 → 2 L-glutamate + NAD  (cytoplasm)
   Genes: GLT1

15. saccharopine dehydrogenase (NADP, L-glutamate forming) (No1) (r_0989No1)
   H+ + L-allysine + L-glutamate + NADPH + 8.47478e-07 prot_P38999 → H2O + L-saccharopine + NADP(+)  (cytoplasm)
   Genes: LYS9

16. saccharopine dehydrogenase (NAD, L-lysine forming) (No1) (r_0988No1)
   H2O + L-saccharopine + NAD + 1.47754e-05 prot_P38998 → 2-oxoglutarate + H+ + L-lysine + NADH  (cytoplasm)
   Genes: LYS1

17. isoleucine transaminase (No1) (r_0663No1)
   2-oxoglutarate + L-isoleucine + 2.58398e-07 prot_P47176 → (S)-3-methyl-2-oxopentanoate + L-glutamate  (cytoplasm)
   Genes: BAT2

18. 3-methyl-2-oxopentanoate decarboxylase (arm) (arm_r_0064)
   (S)-3-methyl-2-oxopentanoate + H+ → pmet_r_0064  (cytoplasm)
   Genes: THI3 or PDC6 or PDC1 or PDC5

19. isoleucine transaminase (reversible) (No1) (r_0663_REVNo1)
   (S)-3-methyl-2-oxopentanoate + L-glutamate + 2.58398e-07 prot_P47176 → 2-oxoglutarate + L-isoleucine  (cytoplasm)
   Genes: BAT2

20. L-erythro-4-hydroxyglutamate:2-oxoglutarate aminotransferase (No1) (r_0681No1)
   2-oxoglutarate + erythro-4-hydroxy-L-glutamic acid + 8.62664e-07 prot_P23542 → 4-hydroxy-2-oxoglutarate + L-glutamate  (cytoplasm)
   Genes: AAT2

21. tyrosine transaminase (No1) (r_1063No1)
   3-(4-hydroxyphenyl)pyruvate + L-glutamate + 2.31481e-07 prot_P53090 → 2-oxoglutarate + L-tyrosine  (cytoplasm)
   Genes: ARO8

22. leucine transaminase (No1) (r_0699No1)
   2-oxoglutarate + L-leucine + 3.09329e-07 prot_P47176 → 4-methyl-2-oxopentanoate + L-glutamate  (cytoplasm)
   Genes: BAT2

23. 4-methyl-2-oxopentanoate decarboxylase (No1) (r_0072No1)
   4-methyl-2-oxopentanoate + H+ + 3.26797e-05 prot_Q07471 → 3-methylbutanal + CO2  (cytoplasm)
   Genes: THI3

24. aldehyde dehydrogenase (isoamyl alcohol, NAD) (arm) (arm_r_0179)
   3-methylbutanal + H+ + NADH → pmet_r_0179  (cytoplasm)
   Genes: ADH5 or SFA1 or ADH1

25. aldehyde dehydrogenase (isoamyl alcohol, NADP) (arm) (arm_r_0181)
   3-methylbutanal + H+ + NADPH → pmet_r_0181  (cytoplasm)
   Genes: ADH7 or ADH6

26. leucine transaminase (reversible) (No1) (r_0699_REVNo1)
   4-methyl-2-oxopentanoate + L-glutamate + 2.58398e-07 prot_P47176 → 2-oxoglutarate + L-leucine  (cytoplasm)
   Genes: BAT2

27. ornithine transaminase (No1) (r_0819No1)
   2-oxoglutarate + ornithine + 2.85339e-06 prot_P07991 → L-glutamate + L-glutamic 5-semialdehyde  (cytoplasm)
   Genes: CAR2

28. aspartate transaminase (reversible) (No1) (r_0216_REVNo1)
   L-glutamate + oxaloacetate + 4.83933e-07 prot_P23542 → 2-oxoglutarate + L-aspartate  (cytoplasm)
   Genes: AAT2

29. phenylalanine transaminase (No1) (r_0851No1)
   2-oxoglutarate + L-phenylalanine + 2.31481e-07 prot_P53090 → keto-phenylpyruvate + L-glutamate  (cytoplasm)
   Genes: ARO8

30. tryptophan transaminase (No1) (r_2118No1)
   keto-phenylpyruvate + L-tryptophan + 7.93651e-07 prot_P38840 → indole-3-pyruvate + L-phenylalanine  (cytoplasm)
   Genes: ARO9

31. indole-3-pyruvate decarboxylase (arm) (arm_r_0567)
   H+ + indole-3-pyruvate → pmet_r_0567  (cytoplasm)
   Genes: PDC6 or PDC1 or PDC5

32. phenylalanine transaminase (No1) (r_2117No1)
   L-phenylalanine + pyruvate + 2.31481e-07 prot_P38840 → keto-phenylpyruvate + L-alanine  (cytoplasm)
   Genes: ARO9

33. phenylalanine transaminase (reversible) (No1) (r_0851_REVNo1)
   keto-phenylpyruvate + L-glutamate + 2.31481e-07 prot_P53090 → 2-oxoglutarate + L-phenylalanine  (cytoplasm)
   Genes: ARO8

34. tryptophan transaminase (No1) (r_1056No1)
   2-oxoglutarate + L-tryptophan + 7.93651e-07 prot_P53090 → indole-3-pyruvate + L-glutamate  (cytoplasm)
   Genes: ARO8

35. valine transaminase (reversible) (No1) (r_1087_REVNo1)
   3-methyl-2-oxobutanoate + L-glutamate + 2.58398e-07 prot_P47176 → 2-oxoglutarate + L-valine  (cytoplasm)
   Genes: BAT2

36. valine transaminase (No1) (r_1087No1)
   2-oxoglutarate + L-valine + 2.24739e-07 prot_P47176 → 3-methyl-2-oxobutanoate + L-glutamate  (cytoplasm)
   Genes: BAT2

37. 2-isopropylmalate synthase (arm) (arm_r_0024)
   3-methyl-2-oxobutanoate + acetyl-CoA + H2O → pmet_r_0024  (cytoplasm)
   Genes: LEU4 or LEU9

38. 3-methyl-2-oxobutanoate decarboxylase (arm) (arm_r_0062)
   3-methyl-2-oxobutanoate + H+ → pmet_r_0062  (cytoplasm)
   Genes: PDC6 or PDC1 or PDC5

39. 2-aminoadipate transaminase (reversible) (arm) (arm_r_0018_REV)
   2-oxoglutarate + L-2-aminoadipate → pmet_r_0018_REV  (cytoplasm)
   Genes: YER152C or ARO8 or BNA3

40. isocitrate dehydrogenase (NADP) (reversible) (No1) (r_0659_REVNo1)
   2-oxoglutarate + CO2 + NADPH + 3.85802e-06 prot_P41939 → isocitrate + NADP(+)  (cytoplasm)
   Genes: IDP2

41. isocitrate lyase (No1) (r_0662No1)
   isocitrate + 2.10438e-05 prot_P28240 → glyoxylate + succinate  (cytoplasm)
   Genes: ICL1

42. alanine glyoxylate aminotransferase (No1) (r_0156No1)
   glyoxylate + L-alanine + 2.12044e-06 prot_P43567 → L-glycine + pyruvate  (cytoplasm)
   Genes: AGX1

43. phosphoribosylglycinamidine synthetase (No1) (r_0914No1)
   5-phosphoribosylamine + ATP + L-glycine + 3.96825e-05 prot_P07244 → 5-phospho-ribosyl-glycineamide + ADP + H+ + phosphate  (cytoplasm)
   Genes: ADE57

44. glycinamide ribotide transformylase (No1) (r_0499No1)
   10-formyl-THF + 5-phospho-ribosyl-glycineamide + 3.7037e-05 prot_P04161 → 5'-phosphoribosyl-N-formylglycineamide + H+ + THF  (cytoplasm)
   Genes: ADE8

45. 5'-phosphoribosylformyl glycinamidine synthetase (No1) (r_0079No1)
   5'-phosphoribosyl-N-formylglycineamide + ATP + H2O + L-glutamine + 0.00555556 prot_P38972 → 5'-phosphoribosyl-N-formylglycineamidine + ADP + H+ + L-glutamate + phosphate  (cytoplasm)
   Genes: ADE6

46. phopshoribosylaminoimidazole synthetase (No1) (r_0855No1)
   5'-phosphoribosyl-N-formylglycineamidine + ATP + 3.96825e-05 prot_P07244 → 5'-phosphoribosyl-5-aminoimidazole + ADP + 2 H+ + phosphate  (cytoplasm)
   Genes: ADE57

47. phosphoribosylaminoimidazole-carboxylase (No1) (r_0911No1)
   5'-phosphoribosyl-5-aminoimidazole + ATP + CO2 + H2O + 6.94444e-06 prot_P21264 → ADP + H+ + phosphate + phosphoribosyl-carboxy-aminoimidazole  (cytoplasm)
   Genes: ADE2

48. phosphoribosyl amino imidazolesuccinocarbozamide synthetase (No1) (r_0908No1)
   ATP + L-aspartate + phosphoribosyl-carboxy-aminoimidazole + 3.58793e-06 prot_P27616 → 5'-phosphoribosyl-4-(N-succinocarboxamide)-5-aminoimidazole + ADP + H+ + phosphate  (cytoplasm)
   Genes: ADE1

49. adenylosuccinate lyase (AICAR) (No1) (r_0151No1)
   5'-phosphoribosyl-4-(N-succinocarboxamide)-5-aminoimidazole + 3.7037e-05 prot_Q05911 → AICAR + fumarate  (cytoplasm)
   Genes: ADE13

50. phosphoribosylaminoimidazolecarboxamide formyltransferase (arm) (arm_r_0912)
   10-formyl-THF + AICAR → pmet_r_0912  (cytoplasm)
   Genes: ADE16 or ADE17

51. fumarase, cytoplasmic (No1) (r_0452No1)
   fumarate + H2O + 2.68384e-07 prot_P08417 → (S)-malate  (cytoplasm)
   Genes: FUM1

52. malate dehydrogenase, cytoplasmic (No1) (r_0714No1)
   (S)-malate + NAD + 1.54321e-05 prot_P22133 → H+ + NADH + oxaloacetate  (cytoplasm)
   Genes: MDH2

53. phosphoenolpyruvate carboxykinase (No1) (r_0884No1)
   ATP + oxaloacetate + 4.48029e-06 prot_P10963 → ADP + CO2 + phosphoenolpyruvate  (cytoplasm)
   Genes: PCK1

54. 3-deoxy-D-arabino-heptulosonate 7-phosphate synthetase (arm) (arm_r_0042)
   D-erythrose 4-phosphate + H2O + phosphoenolpyruvate → pmet_r_0042  (cytoplasm)
   Genes: ARO4 or ARO3

55. 3-phosphoshikimate 1-carboxyvinyltransferase (No1) (r_0065No1)
   3-phosphoshikimic acid + phosphoenolpyruvate + 8.2672e-06 prot_P08566 → 5-O-(1-carboxyvinyl)-3-phosphoshikimic acid + phosphate  (cytoplasm)
   Genes: ARO1

56. chorismate synthase (No1) (r_0279No1)
   5-O-(1-carboxyvinyl)-3-phosphoshikimic acid + 0.000319285 prot_P28777 → chorismate + phosphate  (cytoplasm)
   Genes: ARO2

57. anthranilate synthase (No1) (r_0203No1)
   chorismate + L-glutamine + 0.000478927 prot_P00899 + 0.000478927 prot_P00937 → anthranilate + H+ + L-glutamate + pyruvate  (cytoplasm)
   Genes: TRP2 and TRP3

58. anthranilate phosphoribosyltransferase (No1) (r_0202No1)
   anthranilate + PRPP + 9.57854e-05 prot_P07285 → diphosphate + N-(5-phospho-beta-D-ribosyl)anthranilate  (cytoplasm)
   Genes: TRP4

59. phosphoribosylanthranilate isomerase (No1) (r_0913No1)
   N-(5-phospho-beta-D-ribosyl)anthranilate + 4.02576e-06 prot_P00912 → 1-(2-carboxyphenylamino)-1-deoxy-D-ribulose 5-phosphate  (cytoplasm)
   Genes: TRP1

60. indole-3-glycerol-phosphate synthase (No1) (r_0566No1)
   1-(2-carboxyphenylamino)-1-deoxy-D-ribulose 5-phosphate + H+ + 2.5025e-05 prot_P00937 → 1-C-(indol-3-yl)glycerol 3-phosphate + CO2 + H2O  (cytoplasm)
   Genes: TRP3

61. tryptophan synthase (indoleglycerol phosphate) (No1) (r_1055No1)
   1-C-(indol-3-yl)glycerol 3-phosphate + L-serine + 0.0124564 prot_P00931 → glyceraldehyde 3-phosphate + H2O + L-tryptophan  (cytoplasm)
   Genes: TRP5

62. glyceraldehyde-3-phosphate dehydrogenase (arm) (arm_r_0486)
   glyceraldehyde 3-phosphate + NAD + phosphate → pmet_r_0486  (cytoplasm)
   Genes: TDH3 or TDH1 or TDH2

63. transaldolase (arm) (arm_r_1048)
   glyceraldehyde 3-phosphate + sedoheptulose 7-phosphate → pmet_r_1048  (cytoplasm)
   Genes: NQM1 or TAL1

64. fructose-bisphosphate aldolase (reversible) (No1) (r_0450_REVNo1)
   dihydroxyacetone phosphate + glyceraldehyde 3-phosphate + 8.54701e-06 prot_P14540 → D-fructose 1,6-bisphosphate  (cytoplasm)
   Genes: FBA1

65. fructose-bisphosphatase (No1) (r_0449No1)
   D-fructose 1,6-bisphosphate + H2O + 3.98533e-06 prot_P09201 → D-fructose 6-phosphate + phosphate  (cytoplasm)
   Genes: FBP1

66. phosphofructokinase (arm) (arm_r_0886)
   ATP + D-fructose 6-phosphate → pmet_r_0886  (cytoplasm)
   Genes: PFK2 or (PFK1 and PFK2)

67. glucose-6-phosphate isomerase (reversible) (No1) (r_0467_REVNo1)
   D-fructose 6-phosphate + 4.05515e-07 prot_P12709 → D-glucose 6-phosphate  (cytoplasm)
   Genes: PGI1

68. glucose-6-phosphate isomerase (No1) (r_0467No1)
   D-glucose 6-phosphate + 4.05515e-07 prot_P12709 → D-fructose 6-phosphate  (cytoplasm)
   Genes: PGI1

69. mannose-6-phosphate isomerase (reversible) (No1) (r_0723_REVNo1)
   D-fructose 6-phosphate + 1.97006e-06 prot_P29952 → D-mannose 6-phosphate  (cytoplasm)
   Genes: PMI40

70. mannose-6-phosphate isomerase (No1) (r_0723No1)
   D-mannose 6-phosphate + 1.38889e-05 prot_P29952 → D-fructose 6-phosphate  (cytoplasm)
   Genes: PMI40

71. transaldolase (reversible) (arm) (arm_r_1048_REV)
   D-erythrose 4-phosphate + D-fructose 6-phosphate → pmet_r_1048_REV  (cytoplasm)
   Genes: NQM1 or TAL1

72. transketolase 2 (reversible) (arm) (arm_r_1050_REV)
   D-fructose 6-phosphate + glyceraldehyde 3-phosphate → pmet_r_1050_REV  (cytoplasm)
   Genes: TKL2 or TKL1

73. phosphomannomutase (reversible) (No1) (r_0902_REVNo1)
   D-mannose 6-phosphate + 0.0003367 prot_P07283 → D-mannose 1-phosphate  (cytoplasm)
   Genes: SEC53

74. mannose-1-phosphate guanylyltransferase (No1) (r_0722No1)
   D-mannose 1-phosphate + GTP + H+ + 1.41796e-06 prot_P41940 → diphosphate + GDP-alpha-D-mannose  (cytoplasm)
   Genes: PSA1

75. phosphomannomutase (No1) (r_0902No1)
   D-mannose 1-phosphate + 6.31313e-05 prot_P07283 → D-mannose 6-phosphate  (cytoplasm)
   Genes: SEC53

76. phosphoglucomutase (arm) (arm_r_0888)
   D-glucose 6-phosphate → pmet_r_0888  (cytoplasm)
   Genes: PGM2 or PGM1

77. fructose-bisphosphate aldolase (No1) (r_0450No1)
   D-fructose 1,6-bisphosphate + 8.54701e-06 prot_P14540 → dihydroxyacetone phosphate + glyceraldehyde 3-phosphate  (cytoplasm)
   Genes: FBA1

78. glycerol-3-phosphate dehydrogenase (NAD) (arm) (arm_r_0491)
   dihydroxyacetone phosphate + H+ + NADH → pmet_r_0491  (cytoplasm)
   Genes: GPD1 or GPD2

79. triose-phosphate isomerase (No1) (r_1054No1)
   dihydroxyacetone phosphate + 3.20667e-08 prot_P00942 → glyceraldehyde 3-phosphate  (cytoplasm)
   Genes: TPI1

80. transketolase 1 (reversible) (arm) (arm_r_1049_REV)
   glyceraldehyde 3-phosphate + sedoheptulose 7-phosphate → pmet_r_1049_REV  (cytoplasm)
   Genes: TKL2 or TKL1

81. triose-phosphate isomerase (reversible) (No1) (r_1054_REVNo1)
   glyceraldehyde 3-phosphate + 3.20667e-08 prot_P00942 → dihydroxyacetone phosphate  (cytoplasm)
   Genes: TPI1

82. D-fructose 1-phosphate D-glyceraldehyde-3-phosphate-lyase (reversible) (No1) (r_0322_REV)
   D-glyceraldehyde + dihydroxyacetone phosphate → D-fructose 1-phosphate  (cytoplasm)
   Genes: FBA1

83. D-fructose 1-phosphate D-glyceraldehyde-3-phosphate-lyase (No1) (r_0322)
   D-fructose 1-phosphate → D-glyceraldehyde + dihydroxyacetone phosphate  (cytoplasm)
   Genes: FBA1

84. sedoheptulose 1,7-bisphosphate D-glyceraldehyde-3-phosphate-lyase (reversible) (No1) (r_0990_REV)
   D-erythrose 4-phosphate + dihydroxyacetone phosphate → sedoheptulose 1,7-bisphosphate  (cytoplasm)
   Genes: FBA1

85. sedoheptulose 1,7-bisphosphate D-glyceraldehyde-3-phosphate-lyase (No1) (r_0990)
   sedoheptulose 1,7-bisphosphate → D-erythrose 4-phosphate + dihydroxyacetone phosphate  (cytoplasm)
   Genes: FBA1

86. transketolase 2 (arm) (arm_r_1050)
   D-erythrose 4-phosphate + D-xylulose 5-phosphate → pmet_r_1050  (cytoplasm)
   Genes: TKL2 or TKL1

87. sedoheptulose bisphosphatase (No1) (r_2126No1)
   sedoheptulose 1,7-bisphosphate + 6.61376e-05 prot_P36136 → phosphate + sedoheptulose 7-phosphate  (cytoplasm)
   Genes: SHB17

88. phosphofructokinase (s7p) (arm) (arm_r_0887)
   ATP + sedoheptulose 7-phosphate → pmet_r_0887  (cytoplasm)
   Genes: PFK2 or (PFK1 and PFK2)

89. pyruvate decarboxylase (arm) (arm_r_0959)
   H+ + pyruvate → pmet_r_0959  (cytoplasm)
   Genes: PDC6 or PDC1 or PDC5

90. pyruvate decarboxylase (acetoin-forming) (arm) (arm_r_0960)
   acetaldehyde + H+ + pyruvate → pmet_r_0960  (cytoplasm)
   Genes: PDC6 or PDC1 or PDC5

91. tyrosine transaminase (reversible) (No1) (r_2119_REVNo1)
   L-tyrosine + pyruvate + 5.55556e-07 prot_P38840 → 3-(4-hydroxyphenyl)pyruvate + L-alanine  (cytoplasm)
   Genes: ARO9

92. tyrosine transaminase (No1) (r_2119No1)
   3-(4-hydroxyphenyl)pyruvate + L-alanine + 1.80375e-07 prot_P38840 → L-tyrosine + pyruvate  (cytoplasm)
   Genes: ARO9

93. tyrosine transaminase (reversible) (No1) (r_1063_REVNo1)
   2-oxoglutarate + L-tyrosine + 5.55556e-07 prot_P53090 → 3-(4-hydroxyphenyl)pyruvate + L-glutamate  (cytoplasm)
   Genes: ARO8

94. phenylalanine transaminase (reversible) (No1) (r_2117_REVNo1)
   keto-phenylpyruvate + L-alanine + 1.80375e-07 prot_P38840 → L-phenylalanine + pyruvate  (cytoplasm)
   Genes: ARO9

95. chorismate mutase (No1) (r_0278No1)
   chorismate + 7.69468e-07 prot_P32178 → prephenate  (cytoplasm)
   Genes: ARO7

96. prephenate dehydratase (No1) (r_0938No1)
   H+ + prephenate + 1.43777e-07 prot_P32452 → CO2 + H2O + keto-phenylpyruvate  (cytoplasm)
   Genes: PHA2

97. prephenate dehydrogenase (NADP) (No1) (r_0939No1)
   NADP(+) + prephenate + 1.05619e-05 prot_P20049 → 3-(4-hydroxyphenyl)pyruvate + CO2 + NADPH  (cytoplasm)
   Genes: TYR1

98. pyruvate kinase (arm) (arm_r_0962)
   ADP + H+ + phosphoenolpyruvate → pmet_r_0962  (cytoplasm)
   Genes: CDC19 or PYK2

99. enolase (reversible) (arm) (arm_r_0366_REV)
   H2O + phosphoenolpyruvate → pmet_r_0366_REV  (cytoplasm)
   Genes: ERR2 or ENO1 or ENO2 or ERR3 or ERR1

100. malate dehydrogenase, cytoplasmic (reversible) (No1) (r_0714_REVNo1)
   H+ + NADH + oxaloacetate + 3.24128e-08 prot_P22133 → (S)-malate + NAD  (cytoplasm)
   Genes: MDH2

101. fumarase, cytoplasmic (reversible) (No1) (r_0452_REVNo1)
   (S)-malate + 2.68384e-07 prot_P08417 → fumarate + H2O  (cytoplasm)
   Genes: FUM1

102. adenylosuccinate lyase (reversible) (No1) (r_0152_REVNo1)
   AMP + fumarate + 9.57854e-05 prot_Q05911 → adenylo-succinate  (cytoplasm)
   Genes: ADE13

103. adenylosuccinate lyase (No1) (r_0152No1)
   adenylo-succinate + 3.7037e-05 prot_Q05911 → AMP + fumarate  (cytoplasm)
   Genes: ADE13

104. argininosuccinate lyase (reversible) (No1) (r_0207_REVNo1)
   fumarate + L-arginine + 9.48047e-08 prot_P04076 → (N(omega)-L-arginino)succinic acid  (cytoplasm)
   Genes: ARG4

105. argininosuccinate lyase (No1) (r_0207No1)
   (N(omega)-L-arginino)succinic acid + 9.48047e-08 prot_P04076 → fumarate + L-arginine  (cytoplasm)
   Genes: ARG4

106. arginase (No1) (r_0206No1)
   H2O + L-arginine + 0.00102881 prot_P00812 → ornithine + urea  (cytoplasm)
   Genes: CAR1

107. ornithine carbamoyltransferase (No1) (r_0816No1)
   carbamoyl phosphate + ornithine + 3.38753e-06 prot_P05150 → H+ + L-citrulline + phosphate  (cytoplasm)
   Genes: ARG3

108. argininosuccinate synthase (No1) (r_0208No1)
   ATP + L-aspartate + L-citrulline + 1.61012e-05 prot_P22768 → (N(omega)-L-arginino)succinic acid + AMP + diphosphate + H+  (cytoplasm)
   Genes: ARG1

109. argininosuccinate synthase (reversible) (No1) (r_0208_REVNo1)
   (N(omega)-L-arginino)succinic acid + AMP + diphosphate + H+ + 1.61012e-05 prot_P22768 → ATP + L-aspartate + L-citrulline  (cytoplasm)
   Genes: ARG1

110. asparagine synthase (glutamine-hydrolysing) (arm) (arm_r_0211)
   ATP + H2O + L-aspartate + L-glutamine → pmet_r_0211  (cytoplasm)
   Genes: ASN2 or ASN1

111. aspartate kinase (No1) (r_0215No1)
   ATP + L-aspartate + 1.22369e-06 prot_P10869 → 4-phospho-L-aspartate + ADP  (cytoplasm)
   Genes: HOM3

112. aspartate-semialdehyde dehydrogenase (No1) (r_0219No1)
   4-phospho-L-aspartate + H+ + NADPH + 1.46353e-06 prot_P13663 → L-aspartate 4-semialdehyde + NADP(+) + phosphate  (cytoplasm)
   Genes: HOM2

113. homoserine dehydrogenase (NADH) (No1) (r_0546No1)
   H+ + L-aspartate 4-semialdehyde + NADH + 1.23019e-05 prot_P31116 → L-homoserine + NAD  (cytoplasm)
   Genes: HOM6

114. homoserine kinase (No1) (r_0548No1)
   ATP + L-homoserine + 6.80828e-06 prot_P17423 → ADP + H+ + O-phospho-L-homoserine  (cytoplasm)
   Genes: THR1

115. threonine synthase (No1) (r_1041No1)
   H2O + O-phospho-L-homoserine + 6.80828e-08 prot_P16120 → L-threonine + phosphate  (cytoplasm)
   Genes: THR4

116. L-threonine deaminase (No1) (r_0692No1)
   L-threonine + 2.6455e-05 prot_P25379 → 2-oxobutanoate + ammonium  (cytoplasm)
   Genes: CHA1

117. threonine aldolase (No1) (r_1040No1)
   L-threonine + 6.45995e-06 prot_P37303 → acetaldehyde + L-glycine  (cytoplasm)
   Genes: GLY1

118. acetaldehyde condensation (arm) (arm_r_0095)
   2 acetaldehyde → pmet_r_0095  (cytoplasm)
   Genes: PDC6 or PDC1 or PDC5

119. alcohol dehydrogenase, (acetaldehyde to ethanol) (arm) (arm_r_2115)
   acetaldehyde + H+ + NADH → pmet_r_2115  (cytoplasm)
   Genes: ADH5 or ADH1

120. acetaldehyde dehydrogenase (arm) (arm_r_2116)
   acetaldehyde + H2O + NAD → pmet_r_2116  (cytoplasm)
   Genes: HFD1 or ALD2 or ALD5 or ALD4

121. glycine hydroxymethyltransferase (reversible) (No1) (r_0502_REVNo1)
   5,10-methylenetetrahydrofolate + H2O + L-glycine + 1.75809e-05 prot_P37291 → L-serine + THF  (cytoplasm)
   Genes: SHM2

122. glycine hydroxymethyltransferase (No1) (r_0502No1)
   L-serine + THF + 1.85185e-05 prot_P37291 → 5,10-methylenetetrahydrofolate + H2O + L-glycine  (cytoplasm)
   Genes: SHM2

123. L-serine deaminase (No1) (r_0689No1)
   L-serine + 6.94444e-05 prot_P25379 → ammonium + pyruvate  (cytoplasm)
   Genes: CHA1

124. phosphoribosylaminoimidazolecarboxamide formyltransferase (reversible) (arm) (arm_r_0912_REV)
   phosphoribosyl-formamido-carboxamide + THF → pmet_r_0912_REV  (cytoplasm)
   Genes: ADE16 or ADE17

125. homoserine dehydrogenase (NADP) (No1) (r_0547No1)
   H+ + L-aspartate 4-semialdehyde + NADPH + 1.23019e-05 prot_P31116 → L-homoserine + NADP(+)  (cytoplasm)
   Genes: HOM6

126. phosphogluconate dehydrogenase (arm) (arm_r_0889)
   6-phospho-D-gluconate + NADP(+) → pmet_r_0889  (cytoplasm)
   Genes: GND2 or GND1

127. ornithine decarboxylase (No1) (r_0817No1)
   H+ + ornithine + 6.61376e-05 prot_P08432 → CO2 + putrescine  (cytoplasm)
   Genes: SPE1

128. malate synthase (arm) (arm_r_0716)
   acetyl-CoA + glyoxylate + H2O → pmet_r_0716  (cytoplasm)
   Genes: DAL7 or MLS1

129. cis-aconitate(3-) to isocitrate (reversible) (No1) (r_2305_REVNo1)
   isocitrate + 1.93844e-06 prot_P19414 → cis-aconitate + H2O  (cytoplasm)
   Genes: ACO1

130. cis-aconitate(3-) to isocitrate (No1) (r_2305No1)
   cis-aconitate + H2O + 1.93844e-06 prot_P19414 → isocitrate  (cytoplasm)
   Genes: ACO1

131. citrate to cis-aconitate(3-), cytoplasmic (reversible) (No1) (r_0303_REVNo1)
   cis-aconitate + H2O + 1.93844e-06 prot_P19414 → citrate  (cytoplasm)
   Genes: ACO1

132. citrate to cis-aconitate(3-), cytoplasmic (No1) (r_0303No1)
   citrate + 1.93844e-06 prot_P19414 → cis-aconitate + H2O  (cytoplasm)
   Genes: ACO1

133. histidinol-phosphatase (No1) (r_0537No1)
   H2O + L-histidinol phosphate + 1.29803e-07 prot_P38635 → L-histidinol + phosphate  (cytoplasm)
   Genes: HIS2

134. histidinol dehydrogenase (No1) (r_0536No1)
   H2O + L-histidinol + 2 NAD + 7.93651e-06 prot_P00815 → 3 H+ + L-histidine + 2 NADH  (cytoplasm)
   Genes: HIS4

135. 2-deoxy-D-arabino-heptulosonate 7-phosphate synthetase (arm) (arm_r_0020)
   D-erythrose 4-phosphate + H2O + phosphoenolpyruvate → pmet_r_0020  (mitochondrion)
   Genes: ARO3 or ARO4

136. 2-hexaprenyl-6-methoxyphenol monooxygenase (No1) (r_0022No1)
   2-hexaprenyl-6-methoxyphenol [mitochondrion] + oxygen [mitochondrion] + 2.81436e-07 prot_O13525 [cytoplasm] + 2.81436e-07 prot_P27697 [cytoplasm] + 2.81436e-07 prot_P53318 [cytoplasm] + 2.81436e-07 prot_Q05779 [cytoplasm] + 2.81436e-07 prot_P49017 [cytoplasm] + 2.81436e-07 prot_P27680 [cytoplasm] + 2.81436e-07 prot_P41735 [cytoplasm] → 2-hexaprenyl-6-methoxy-1,4-benzoquinone [mitochondrion] + H2O [mitochondrion]
   Genes: COQ4 and COQ8 and COQ6 and COQ9 and COQ5 and COQ3 and CAT5

137. 2-hexaprenyl-6-methoxy-1,4-benzoquinone methyltransferase (No1) (r_0021No1)
   2-hexaprenyl-6-methoxy-1,4-benzoquinone [mitochondrion] + S-adenosyl-L-methionine [mitochondrion] + 3.96825e-05 prot_O13525 [cytoplasm] + 3.96825e-05 prot_P27697 [cytoplasm] + 3.96825e-05 prot_P53318 [cytoplasm] + 3.96825e-05 prot_Q05779 [cytoplasm] + 3.96825e-05 prot_P49017 [cytoplasm] + 3.96825e-05 prot_P27680 [cytoplasm] + 3.96825e-05 prot_P41735 [cytoplasm] → 2-hexaprenyl-6-methoxy-3-methyl-1,4-benzoquinone [mitochondrion] + H+ [mitochondrion] + S-adenosyl-L-homocysteine [mitochondrion]
   Genes: COQ4 and COQ8 and COQ6 and COQ9 and COQ5 and COQ3 and CAT5

138. quinone oxidoreductase (No1) (r_0963No1)
   2-hexaprenyl-6-methoxy-3-methyl-1,4-benzoquinone [mitochondrion] + H+ [mitochondrion] + NADH [mitochondrion] + oxygen [mitochondrion] + 0.000204248 prot_O13525 [cytoplasm] + 0.000204248 prot_P27697 [cytoplasm] + 0.000204248 prot_P53318 [cytoplasm] + 0.000204248 prot_Q05779 [cytoplasm] + 0.000204248 prot_P49017 [cytoplasm] + 0.000204248 prot_P27680 [cytoplasm] + 0.000204248 prot_P41735 [cytoplasm] → 2-hexaprenyl-5-hydroxy-6-methoxy-3-methyl-1,4-benzoquinone [mitochondrion] + H2O [mitochondrion] + NAD [mitochondrion]
   Genes: COQ4 and COQ8 and COQ6 and COQ9 and COQ5 and COQ3 and CAT5

139. hexaprenyldihydroxybenzoate methyltransferase (No1) (r_0532No1)
   2-hexaprenyl-5-hydroxy-6-methoxy-3-methyl-1,4-benzoquinone [mitochondrion] + H+ [mitochondrion] + S-adenosyl-L-methionine [mitochondrion] + 3.96825e-05 prot_O13525 [cytoplasm] + 3.96825e-05 prot_P27697 [cytoplasm] + 3.96825e-05 prot_P53318 [cytoplasm] + 3.96825e-05 prot_Q05779 [cytoplasm] + 3.96825e-05 prot_P49017 [cytoplasm] + 3.96825e-05 prot_P27680 [cytoplasm] + 3.96825e-05 prot_P41735 [cytoplasm] → S-adenosyl-L-homocysteine [mitochondrion] + ubiquinol-6 [mitochondrion]
   Genes: COQ4 and COQ8 and COQ6 and COQ9 and COQ5 and COQ3 and CAT5

140. 2-oxo-4-methyl-3-carboxypentanoate decarboxylation (No1) (r_0030No1)
   (2S)-2-isopropyl-3-oxosuccinate [mitochondrion] + H+ [mitochondrion] + 2.24739e-07 prot_P38891 [cytoplasm] → 4-methyl-2-oxopentanoate [mitochondrion] + CO2 [mitochondrion]
   Genes: BAT1

141. leucine transaminase (reversible) (No1) (r_0700_REVNo1)
   4-methyl-2-oxopentanoate [mitochondrion] + L-glutamate [mitochondrion] + 2.58398e-07 prot_P38891 [cytoplasm] → 2-oxoglutarate [mitochondrion] + L-leucine [mitochondrion]
   Genes: BAT1

142. isoleucine transaminase (No1) (r_0664No1)
   2-oxoglutarate [mitochondrion] + L-isoleucine [mitochondrion] + 2.58398e-07 prot_P38891 [cytoplasm] → (S)-3-methyl-2-oxopentanoate [mitochondrion] + L-glutamate [mitochondrion]
   Genes: BAT1

143. isoleucine transaminase (reversible) (No1) (r_0664_REVNo1)
   (S)-3-methyl-2-oxopentanoate [mitochondrion] + L-glutamate [mitochondrion] + 2.58398e-07 prot_P38891 [cytoplasm] → 2-oxoglutarate [mitochondrion] + L-isoleucine [mitochondrion]
   Genes: BAT1

144. L-erythro-4-hydroxyglutamate:2-oxoglutarate aminotransferase (No1) (r_0682No1)
   2-oxoglutarate [mitochondrion] + erythro-4-hydroxy-L-glutamic acid [mitochondrion] + 8.62664e-07 prot_Q01802 [cytoplasm] → 4-hydroxy-2-oxoglutarate [mitochondrion] + L-glutamate [mitochondrion]
   Genes: AAT1

145. acteylornithine transaminase (No1) (r_0118No1)
   2-acetamido-5-oxopentanoate [mitochondrion] + L-glutamate [mitochondrion] + 2.33356e-06 prot_P18544 [cytoplasm] → 2-oxoglutarate [mitochondrion] + N(2)-acetyl-L-ornithine [mitochondrion]
   Genes: ARG8

146. leucine transaminase (No1) (r_0700No1)
   2-oxoglutarate [mitochondrion] + L-leucine [mitochondrion] + 3.09329e-07 prot_P38891 [cytoplasm] → 4-methyl-2-oxopentanoate [mitochondrion] + L-glutamate [mitochondrion]
   Genes: BAT1

147. aspartate transaminase (No1) (r_0217No1)
   L-glutamate [mitochondrion] + oxaloacetate [mitochondrion] + 4.83933e-07 prot_Q01802 [cytoplasm] → 2-oxoglutarate [mitochondrion] + L-aspartate [mitochondrion]
   Genes: AAT1

148. oxoglutarate dehydrogenase (lipoamide) (No1) (r_0832No1)
   2-oxoglutarate [mitochondrion] + H+ [mitochondrion] + lipoamide [mitochondrion] + 9.99201e-06 prot_P09624 [cytoplasm] + 9.99201e-06 prot_P19262 [cytoplasm] + 9.99201e-06 prot_P20967 [cytoplasm] → CO2 [mitochondrion] + S(8)-succinyldihydrolipoamide [mitochondrion]
   Genes: KGD1 and KGD2 and LPD1

149. oxoglutarate dehydrogenase (dihydrolipoamide S-succinyltransferase) (No1) (r_0831No1)
   CoA [mitochondrion] + S(8)-succinyldihydrolipoamide [mitochondrion] + 9.99201e-06 prot_P09624 [cytoplasm] + 9.99201e-06 prot_P19262 [cytoplasm] + 9.99201e-06 prot_P20967 [cytoplasm] → dihydrolipoamide [mitochondrion] + succinyl-CoA [mitochondrion]
   Genes: KGD1 and KGD2 and LPD1

150. glycine-cleavage complex (lipoamide) (arm) (arm_r_0505)
   dihydrolipoamide + NAD → pmet_r_0505  (mitochondrion)
   Genes: (GCV3 and GCV1 and LPD1 and GCV2) or (KGD2 and LPD1 and KGD1)

151. 5-aminolevulinate synthase (No1) (r_0081No1)
   H+ [mitochondrion] + L-glycine [mitochondrion] + succinyl-CoA [mitochondrion] + 0.000422155 prot_P09950 [cytoplasm] → 5-aminolevulinate [mitochondrion] + CO2 [mitochondrion] + CoA [mitochondrion]
   Genes: HEM1

152. succinate-CoA ligase (ADP-forming) (No1) (r_1022No1)
   ADP [mitochondrion] + phosphate [mitochondrion] + succinyl-CoA [mitochondrion] + 1.38198e-06 prot_P53312 [cytoplasm] + 1.38198e-06 prot_P53598 [cytoplasm] → ATP [mitochondrion] + CoA [mitochondrion] + succinate [mitochondrion]
   Genes: LSC2 and LSC1

153. succinate dehydrogenase (ubiquinone-6) (arm) (arm_r_1021)
   succinate + ubiquinone-6 → pmet_r_1021  (mitochondrion)
   Genes: (SDH4 and SDH9 and SDH3 and SDH2) or (SDH4 and SDH3 and SDH1 and SDH2) or (SHH4 and SDH9 and SDH3 and SDH2)

154. valine transaminase, mitochondiral (No1) (r_1088No1)
   2-oxoglutarate [mitochondrion] + L-valine [mitochondrion] + 2.24739e-07 prot_P38891 [cytoplasm] → 3-methyl-2-oxobutanoate [mitochondrion] + L-glutamate [mitochondrion]
   Genes: BAT1

155. 2-isopropylmalate synthase (No1) (r_0025No1)
   3-methyl-2-oxobutanoate [mitochondrion] + acetyl-CoA [mitochondrion] + H2O [mitochondrion] + 2.01434e-05 prot_P06208 [cytoplasm] → 2-isopropylmalate [mitochondrion] + CoA [mitochondrion] + H+ [mitochondrion]
   Genes: LEU4

156. 3-methyl-2-oxobutanoate hydroxymethyltransferase (No1) (r_0063No1)
   3-methyl-2-oxobutanoate [mitochondrion] + 5,10-methylenetetrahydrofolate [mitochondrion] + H2O [mitochondrion] + 0.000354761 prot_P38122 [cytoplasm] → 2-dehydropantoate [mitochondrion] + THF [mitochondrion]
   Genes: ECM31

157. glycine cleavage system (No1) (r_0501No1)
   L-glycine [mitochondrion] + NAD [mitochondrion] + THF [mitochondrion] + 1.6898e-07 prot_P39726 [cytoplasm] + 1.6898e-07 prot_P48015 [cytoplasm] + 1.6898e-07 prot_P09624 [cytoplasm] + 1.6898e-07 prot_P49095 [cytoplasm] → 5,10-methylenetetrahydrofolate [mitochondrion] + ammonium [mitochondrion] + CO2 [mitochondrion] + NADH [mitochondrion]
   Genes: GCV3 and GCV1 and LPD1 and GCV2

158. glycine hydroxymethyltransferase (reversible) (No1) (r_0503_REVNo1)
   5,10-methylenetetrahydrofolate [mitochondrion] + H2O [mitochondrion] + L-glycine [mitochondrion] + 1.75809e-05 prot_P37292 [cytoplasm] → L-serine [mitochondrion] + THF [mitochondrion]
   Genes: SHM1

159. glycine hydroxymethyltransferase (No1) (r_0503No1)
   L-serine [mitochondrion] + THF [mitochondrion] + 1.85185e-05 prot_P37292 [cytoplasm] → 5,10-methylenetetrahydrofolate [mitochondrion] + H2O [mitochondrion] + L-glycine [mitochondrion]
   Genes: SHM1

160. glycine-cleavage complex (lipoamide) (No1) (r_0504No1)
   H+ [mitochondrion] + L-glycine [mitochondrion] + lipoamide [mitochondrion] + 4.28009e-07 prot_P39726 [cytoplasm] + 4.28009e-07 prot_P48015 [cytoplasm] + 4.28009e-07 prot_P09624 [cytoplasm] + 4.28009e-07 prot_P49095 [cytoplasm] → CO2 [mitochondrion] + S(8)-aminomethyldihydrolipoamide [mitochondrion]
   Genes: GCV3 and GCV1 and LPD1 and GCV2

161. glycine-cleavage system (lipoamide) (No1) (r_0509No1)
   S(8)-aminomethyldihydrolipoamide [mitochondrion] + THF [mitochondrion] + 1.6898e-07 prot_P39726 [cytoplasm] + 1.6898e-07 prot_P48015 [cytoplasm] + 1.6898e-07 prot_P09624 [cytoplasm] + 1.6898e-07 prot_P49095 [cytoplasm] → 5,10-methylenetetrahydrofolate [mitochondrion] + ammonium [mitochondrion] + dihydrolipoamide [mitochondrion]
   Genes: GCV3 and GCV1 and LPD1 and GCV2

162. glycine-cleavage complex (lipoylprotein) (No1) (r_0506No1)
   H+ [mitochondrion] + L-glycine [mitochondrion] + lipoylprotein [mitochondrion] + 1.6898e-07 prot_P39726 [cytoplasm] + 1.6898e-07 prot_P48015 [cytoplasm] + 1.6898e-07 prot_P09624 [cytoplasm] + 1.6898e-07 prot_P49095 [cytoplasm] → CO2 [mitochondrion] + S(8)-aminomethyldihydrolipoylprotein [mitochondrion]
   Genes: GCV3 and GCV1 and LPD1 and GCV2

163. glycine-cleavage complex (lipoylprotein) (No1) (r_0507No1)
   S(8)-aminomethyldihydrolipoylprotein [mitochondrion] + THF [mitochondrion] + 1.6898e-07 prot_P39726 [cytoplasm] + 1.6898e-07 prot_P48015 [cytoplasm] + 1.6898e-07 prot_P09624 [cytoplasm] + 1.6898e-07 prot_P49095 [cytoplasm] → 5,10-methylenetetrahydrofolate [mitochondrion] + ammonium [mitochondrion] + dihydrolipoylprotein [mitochondrion]
   Genes: GCV3 and GCV1 and LPD1 and GCV2

164. glycine-cleavage complex (lipoylprotein) (No1) (r_0508No1)
   dihydrolipoylprotein [mitochondrion] + NAD [mitochondrion] + 1.6898e-07 prot_P39726 [cytoplasm] + 1.6898e-07 prot_P48015 [cytoplasm] + 1.6898e-07 prot_P09624 [cytoplasm] + 1.6898e-07 prot_P49095 [cytoplasm] → H+ [mitochondrion] + lipoylprotein [mitochondrion] + NADH [mitochondrion]
   Genes: GCV3 and GCV1 and LPD1 and GCV2

165. valine transaminase, mitochondiral (reversible) (No1) (r_1088_REVNo1)
   3-methyl-2-oxobutanoate [mitochondrion] + L-glutamate [mitochondrion] + 2.58398e-07 prot_P38891 [cytoplasm] → 2-oxoglutarate [mitochondrion] + L-valine [mitochondrion]
   Genes: BAT1

166. glutamyl-tRNA synthetase (No1) (r_0480No1)
   ATP [mitochondrion] + L-glutamate [mitochondrion] + tRNA(Glu) [mitochondrion] + 0.00019984 prot_P48525 [cytoplasm] → AMP [mitochondrion] + diphosphate [mitochondrion] + Glu-tRNA(Glu) [mitochondrion]
   Genes: MSE1